Glycolysis / Gluconeogenesis in Legionella micdadei
Subsystem of 451.12 (emmamglass/PATHGENN), a genome-scale metabolic model of Legionella micdadei. It holds 24 reactions and 44 genes.
The model file names no subsystems; reactions are grouped by the subsystem or pathway that their identifiers have in BiGG, VMH, KEGG or MetaCyc, so a group may be only a fragment of its pathway.
Gene identifiers with a prefix, such as gmc:GY4MC1_3092, appear to be sequence matches in KEGG and can belong to other species.

- Ethanol + NAD <=> Acetaldehyde + NADH + H+ in the cytosol. ALCOHOL-DEHYDROG-RXN (EC 1.1.1.1, 1.1.1.71), encoded by gmc:GY4MC1_3092 or lil:LA_0325 or tmc:LMI_1192 or sca:SCA_2269 or reh:H16_B1699 or tmc:LMI_2558 or hya:HY04AAS1_1631.
- H2O + NAD + Acetaldehyde <=> NADH + Acetate + 2 H+ in the cytosol. Aldehyde Dehydrogenase, Putative (Aldh) (EC 1.2.1.3, 1.2.1.5), encoded by tmc:LMI_1553.
- ATP + CoA + Acetate => PPi + AMP + Acetyl-CoA + H+ in the cytosol. Acetyl-Coa Synthetase (EC 6.2.1.1), encoded by thb:N186_05780 or tmc:LMI_0139 or lok:Loa_02491.
- Dihydrolipoamide + Acetyl-CoA <=> S-Acetyldihydrolipoamide + CoA in the cytosol. DIHYDLIPACETRANS-RXN (EC 2.3.1.12), encoded by dmr:Deima_0994 or tmc:LMI_1477 or tmc:LMI_1825 or dor:Desor_4331.
- Lipoamide + 2-Hydroxyethyl-ThPP <=> TPP + S-Acetyldihydrolipoamide in the cytosol. 2-(alpha-Hydroxyethyl)thiamine diphosphate:lipoamide (EC 1.2.4.1), encoded by tmc:LMI_1478 or tmc:LMI_1826 or tmc:LMI_1479.
- Pyruvate + TPP + H+ => CO2 + 2-Hydroxyethyl-ThPP in the cytosol. pyruvate dehydrogenase E1 component alpha subunit (EC 1.2.4.1, 2.2.1.6, 4.1.1.1), encoded by tmc:LMI_2907 or tmc:LMI_1478 or tmc:LMI_1826 or tmc:LMI_1479 or tmc:LMI_3114 or rub:GBA63_11955.
- CoA + Pyruvate + 2 Oxidizedferredoxin <=> CO2 + Acetyl-CoA + H+ + 2 Reducedferredoxin in the cytosol. pyruvate synthase (EC 1.2.7.-, 1.2.7.1), encoded by tmc:LMI_1212 or tmc:LMI_1213.
- ATP + CoA + Acetate <=> ADP + Phosphate + Acetyl-CoA in the cytosol. Acetate--Coa Ligase (Adp-Forming) (EC 6.2.1.13), encoded by mka:MK1246.
- Glucose-1-phosphate <=> D-glucose-6-phosphate in the cytosol. Phosphoglucomutase (EC 5.4.2.2, 5.4.2.5), encoded by salx:SALLE_v1c03860 or tmc:LMI_0645.
- D-glucose-6-phosphate <=> beta-D-Glucose 6-phosphate in the cytosol. Glucose-6-Phosphate Isomerase (EC 5.1.3.15, 5.3.1.9), encoded by xhy:FZ025_07170 or stek:AXG53_18125 or tmc:LMI_2118.
- beta-D-Glucose 6-phosphate <=> D-fructose-6-phosphate in the cytosol. Glucose-6-Phosphate Isomerase (EC 5.3.1.9), encoded by tmc:LMI_2118.
- NAD + Dihydrolipoamide-E <=> Enzyme N6-(lipoyl)lysine + NADH + H+ in the cytosol. Enzyme N6-(Dihydrolipoyl)Lysine:Nad+ Oxidoreductase; Dihydrolipoyl Dehydrogenase (EC 1.8.1.4), encoded by tmc:LMI_1824 or talb:FTW19_03295 or bha:BH1825.
- ATP + 3-Phosphoglycerate <=> ADP + 1,3-Bisphospho-D-glycerate in the cytosol. 3-PGK (EC 2.7.2.3), encoded by tmc:LMI_2986.
- NAD + Phosphate + Glyceraldehyde3-phosphate <=> NADH + H+ + 1,3-Bisphospho-D-glycerate in the cytosol. 3-phosphoglyceraldehyde dehydrogenase (EC 1.2.1.12, 1.2.1.59), encoded by chri:DK842_01960 or tmc:LMI_2985.
- 3-Phosphoglycerate <=> 2-Phospho-D-glycerate in the cytosol. 2-Phospho-D-glycerate 2,3-phosphomutase (EC 5.4.2.1, 5.4.2.11, 5.4.2.12), encoded by tmc:LMI_0837.
- 2-Phospho-D-glycerate <=> H2O + Phosphoenolpyruvate in the cytosol. 14-3-2-protein (EC 4.2.1.11), encoded by tmc:LMI_2752.
- ADP + Phosphoenolpyruvate + H+ <=> ATP + Pyruvate in the cytosol. ATP:pyruvate 2-O-phosphotransferase (EC 2.7.1.40), encoded by tmc:LMI_2987.
- Oxaloacetate + GTP <=> CO2 + GDP + Phosphoenolpyruvate in the cytosol. Gtp:Oxaloacetate Carboxy-Lyase (Adding Gtp;Phosphoenolpyruvate-Forming) (EC 4.1.1.32), encoded by tbm:BK010_04020 or tbz:BK011_03200.
- Oxaloacetate + ITP => CO2 + Phosphoenolpyruvate + IDP in the cytosol. Itp:Oxaloacetate Carboxy-Lyase (Adding Itp; Phosphoenolpyruvate-Forming) (EC 4.1.1.32), encoded by tbm:BK010_04020 or tbz:BK011_03200.
- H2O + Glucose-1-phosphate => ALPHA-D-GLUCOSE + Phosphate in the cytosol. Alpha-D-Glucose-1-Phosphate Phosphohydrolase (EC 3.1.3.10), encoded by lby:Lbys_0312.
- 6-O-phosphonato-alpha-D-glucopyranose <=> 6-O-phosphonato-beta-D-fructofuranose in the cytosol. RXN-6182 (EC 5.3.1.9), encoded by tmc:LMI_2118.
- ATP + 6-O-phosphonato-beta-D-fructofuranose <=> ADP + H+ + 1,6-di-O-phosphonato-beta-D-fructofuranose in the cytosol. 6-phosphofructokinase (EC 2.7.1.11), encoded by tmc:LMI_2413.
- 1,6-di-O-phosphonato-beta-D-fructofuranose <=> Glycerone-phosphate + Glyceraldehyde3-phosphate in the cytosol. 1,6-Diphosphofructose aldolase (EC 4.1.2.13), encoded by tmc:LMI_0813.
- Glyceraldehyde3-phosphate <=> Glycerone-phosphate in the cytosol. Triosephosphate Isomerase (EC 5.3.1.1), encoded by tmc:LMI_0231.

Genes: gmc:GY4MC1_3092, lil:LA_0325, tmc:LMI_1192, sca:SCA_2269, reh:H16_B1699, tmc:LMI_2558, hya:HY04AAS1_1631, tmc:LMI_0813, tmc:LMI_0231, dmr:Deima_0994, tmc:LMI_1477, tmc:LMI_1825, dor:Desor_4331, thb:N186_05780, tmc:LMI_0139, lok:Loa_02491, tmc:LMI_2907, tmc:LMI_1478, tmc:LMI_1826, tmc:LMI_1479, tmc:LMI_3114, rub:GBA63_11955, tmc:LMI_2987, salx:SALLE_v1c03860, tmc:LMI_0645, tmc:LMI_1212, tmc:LMI_1213, tmc:LMI_1824, talb:FTW19_03295, bha:BH1825, tmc:LMI_2986, tmc:LMI_2752, xhy:FZ025_07170, stek:AXG53_18125, tmc:LMI_2118, tmc:LMI_0837, chri:DK842_01960, tmc:LMI_2985, tbm:BK010_04020, tbz:BK011_03200, tmc:LMI_2413, mka:MK1246, tmc:LMI_1553, lby:Lbys_0312